A KEGG organism pathway
Organism: Bacillus thuringiensis Al Hakam (Prokaryotes > Bacteria > Bacilli > Bacillus)
Derived from the reference map by orthology, which does not show that the pathway is active here.

Reaction sequence 1:
(1) beta-D-Glucose 6-phosphate => D-Glucono-1,5-lactone 6-phosphate. beta-D-Glucose 6-phosphate + NADP+ <=> D-Glucono-1,5-lactone 6-phosphate + NADPH + H+ (R02736, EC 1.1.1.363, 1.1.1.49). Catalysed by glucose-6-phosphate 1-dehydrogenase: BALH_3052. Alternatively: beta-D-Glucose 6-phosphate + NAD+ <=> D-Glucono-1,5-lactone 6-phosphate + NADH + H+ (R10907, EC 1.1.1.363). Catalysed by glucose-6-phosphate 1-dehydrogenase: BALH_3052.
(2) D-Glucono-1,5-lactone 6-phosphate => 6-Phospho-D-gluconate. D-Glucono-1,5-lactone 6-phosphate + H2O <=> 6-Phospho-D-gluconate (R02035, EC 3.1.1.31). Catalysed by 6-phosphogluconolactonase: BALH_3045.
(3) 6-Phospho-D-gluconate => D-Ribulose 5-phosphate. 6-Phospho-D-gluconate + NADP+ <=> D-Ribulose 5-phosphate + CO2 + NADPH + H+ (R01528, EC 1.1.1.44). Catalysed by 6-phosphogluconate dehydrogenase: gntZ (BALH_0162), BALH_3050. Alternatively: 6-Phospho-D-gluconate + NAD+ <=> D-Ribulose 5-phosphate + CO2 + NADH + H+ (R10221, EC 1.1.1.343). Catalysed by 6-phosphogluconate dehydrogenase: gntZ, BALH_3050.
(4) D-Ribulose 5-phosphate <=> D-Xylulose 5-phosphate (R01529, EC 5.1.3.1). Catalysed by ribulose-phosphate 3-epimerase: BALH_3491.
(5) From the product of step 3: D-Ribulose 5-phosphate <=> D-Ribose 5-phosphate. D-Ribose 5-phosphate <=> D-Ribulose 5-phosphate (R01056, EC 5.3.1.6). Catalysed by ribose 5-phosphate isomerase A: BALH_2508; ribose 5-phosphate isomerase B: rpiB (BALH_4818).
(6) D-Ribose 5-phosphate + D-Xylulose 5-phosphate <=> Sedoheptulose 7-phosphate + D-Glyceraldehyde 3-phosphate. Sedoheptulose 7-phosphate + D-Glyceraldehyde 3-phosphate <=> D-Ribose 5-phosphate + D-Xylulose 5-phosphate (R01641, EC 2.2.1.1). Catalysed by transketolase: BALH_3051, BALH_3319.
(7) Sedoheptulose 7-phosphate + D-Glyceraldehyde 3-phosphate <=> D-Erythrose 4-phosphate + D-Fructose 6-phosphate (R08575, EC 2.2.1.2). Catalysed by transaldolase: BALH_0613, BALH_3049.
(8) D-Erythrose 4-phosphate + D-Xylulose 5-phosphate <=> D-Fructose 6-phosphate + D-Glyceraldehyde 3-phosphate. D-Fructose 6-phosphate + D-Glyceraldehyde 3-phosphate <=> D-Erythrose 4-phosphate + D-Xylulose 5-phosphate (R01067, EC 2.2.1.1). Catalysed by transketolase: BALH_3051, BALH_3319.
(9) D-Fructose 6-phosphate <=> alpha-D-Glucose 6-phosphate. alpha-D-Glucose 6-phosphate <=> D-Fructose 6-phosphate (R13199, EC 5.3.1.9). Catalysed by glucose-6-phosphate isomerase: pgi (BALH_4440).
(10) alpha-D-Glucose 6-phosphate <=> beta-D-Glucose 6-phosphate (R02739, EC 5.3.1.9). Catalysed by glucose-6-phosphate isomerase: pgi.

Reaction sequence 2 (genes listed for only part of it):
(1) D-Ribulose 5-phosphate + Formaldehyde <=> D-arabino-Hex-3-ulose 6-phosphate. Reaction R05338. No gene is listed for this step.
(2) D-arabino-Hex-3-ulose 6-phosphate <=> D-Fructose 6-phosphate. Reaction R05339. No gene is listed for this step.
(3) D-Fructose 6-phosphate => D-Fructose 1,6-bisphosphate. ATP + D-Fructose 6-phosphate <=> ADP + D-Fructose 1,6-bisphosphate (R00756, EC 2.7.1.11). Catalysed by 6-phosphofructokinase 1: pfk (BALH_4182).
(4) D-Fructose 1,6-bisphosphate <=> D-Glyceraldehyde 3-phosphate. D-Fructose 1,6-bisphosphate <=> Glycerone phosphate + D-Glyceraldehyde 3-phosphate (R01068, EC 4.1.2.13). Catalysed by fructose-bisphosphate aldolase, class II: fbaA (BALH_2262), BALH_4833.

Further reactions:
  D-Ribose 5-phosphate <=> 5-Phospho-alpha-D-ribose 1-diphosphate. ATP + D-Ribose 5-phosphate <=> AMP + 5-Phospho-alpha-D-ribose 1-diphosphate (R01049, EC 2.7.6.1). Catalysed by ribose-phosphate pyrophosphokinase: prs (BALH_0045).
  2-Dehydro-3-deoxy-D-gluconate => 2-Dehydro-3-deoxy-6-phospho-D-gluconate. ATP + 2-Dehydro-3-deoxy-D-gluconate <=> ADP + 2-Dehydro-3-deoxy-6-phospho-D-gluconate (R01541, EC 2.7.1.45). Catalysed by 2-dehydro-3-deoxygluconokinase: kdgK (BALH_4410).
  D-Glyceraldehyde 3-phosphate => 3-Phospho-D-glycerate. D-Glyceraldehyde 3-phosphate + NADP+ + H2O <=> 3-Phospho-D-glycerate + NADPH + H+ (R01058, EC 1.2.1.9). Catalysed by glyceraldehyde-3-phosphate dehydrogenase (NADP+): BALH_0771.
  D-Fructose 1,6-bisphosphate => D-Fructose 6-phosphate. D-Fructose 1,6-bisphosphate + H2O <=> D-Fructose 6-phosphate + Orthophosphate (R00762, EC 3.1.3.11). Catalysed by fructose-1,6-bisphosphatase II: fbp (BALH_4495), fbp (BALH_4831).
  alpha-D-Glucose 6-phosphate <=> beta-D-Fructose 6-phosphate (R02740, EC 5.3.1.9). Catalysed by glucose-6-phosphate isomerase: pgi.
  D-Gluconic acid => 6-Phospho-D-gluconate. ATP + D-Gluconic acid <=> ADP + 6-Phospho-D-gluconate (R01737, EC 2.7.1.12). Catalysed by gluconokinase: gntK (BALH_0159), BALH_3046.
  D-Gluconic acid <=> 2-Keto-D-gluconic acid. D-Gluconic acid + NADP+ <=> 2-Keto-D-gluconic acid + NADPH + H+ (R01739, EC 1.1.1.215). Catalysed by glyoxylate/hydroxypyruvate/2-ketogluconate reductase: BALH_4444.
  D-Ribose <=> D-Ribose 5-phosphate. ATP + D-Ribose <=> ADP + D-Ribose 5-phosphate (R01051, EC 2.7.1.15). Catalysed by ribokinase: rbsK (BALH_0607).
  alpha-D-Ribose 1-phosphate <=> D-Ribose 5-phosphate (R01057, EC 5.4.2.2, 5.4.2.7). Catalysed by phosphoglucomutase: manB (BALH_4459); phosphopentomutase: deoB (BALH_3705).
  beta-D-Glucose <=> D-Glucono-1,5-lactone. beta-D-Glucose + NAD+ <=> D-Glucono-1,5-lactone + NADH + H+ (R01520, EC 1.1.1.47). Catalysed by glucose 1-dehydrogenase: gdh (BALH_4289).
  beta-D-Glucose <=> D-Glucono-1,5-lactone. beta-D-Glucose + NADP+ <=> D-Glucono-1,5-lactone + NADPH + H+ (R01521, EC 1.1.1.47). Catalysed by glucose 1-dehydrogenase: gdh.
  2-Deoxy-D-ribose 1-phosphate <=> 2-Deoxy-D-ribose 5-phosphate (R02749, EC 5.4.2.7). Catalysed by phosphopentomutase: deoB.
  2-Deoxy-D-ribose 5-phosphate <=> D-Glyceraldehyde 3-phosphate. 2-Deoxy-D-ribose 5-phosphate <=> D-Glyceraldehyde 3-phosphate + Acetaldehyde (R01066, EC 4.1.2.4). Catalysed by deoxyribose-phosphate aldolase: BALH_1673.
  Deoxyribose <=> 2-Deoxy-D-ribose 5-phosphate. 2-Deoxy-D-ribose 5-phosphate + ADP <=> Deoxyribose + ATP (R02750, EC 2.7.1.15). Catalysed by ribokinase: rbsK.

Compounds on the reference map, across all species:
Pyruvate; D-Glucose; D-Fructose 6-phosphate; D-Ribose 5-phosphate; D-Glyceraldehyde 3-phosphate; 5-Phospho-alpha-D-ribose 1-diphosphate; D-Ribose; 3-Phospho-D-glycerate; D-Glucono-1,5-lactone; D-Ribulose 5-phosphate; 2-Dehydro-3-deoxy-D-gluconate; beta-D-Glucose; D-Xylulose 5-phosphate; D-Gluconic acid; D-Glycerate; D-Erythrose 4-phosphate; 6-Phospho-D-gluconate; D-Fructose 1,6-bisphosphate; D-Glyceraldehyde; alpha-D-Ribose 1-phosphate; 2-Phospho-D-glycerate; alpha-D-Glucose 6-phosphate; 2-Deoxy-D-ribose 1-phosphate; 2-Deoxy-D-ribose 5-phosphate; D-Ribose 1,5-bisphosphate; beta-D-Glucose 6-phosphate; D-Ribulose 1,5-bisphosphate; 6-Phospho-2-dehydro-D-gluconate; D-Glucono-1,5-lactone 6-phosphate; Deoxyribose; Sedoheptulose; 2-Amino-2-deoxy-D-gluconate; 2-Dehydro-3-deoxy-6-phospho-D-gluconate; Sedoheptulose 7-phosphate; D-arabino-Hex-3-ulose 6-phosphate; 2-Keto-D-gluconic acid; D-Glucosaminate-6-phosphate

This pathway is Pentose phosphate pathway - Bacillus thuringiensis Al Hakam.
KEGG pathway btl00030
Class: Metabolism > Carbohydrate metabolism

The pentose phosphate pathway is a process of glucose turnover that produces NADPH as reducing equivalents and pentoses as essential parts of nucleotides. There are two different phases in the pathway. One is irreversible oxidative phase in which glucose-6P is converted to ribulose-5P by oxidative decarboxylation, and NADPH is generated. The other is reversible non-oxidative phase in which phosphorylated sugars are interconverted to generate xylulose-5P, ribulose-5P, and ribose-5P. Phosphoribosyl pyrophosphate (PRPP) formed from ribose-5P is an activated compound used in the biosynthesis of histidine and purine/pyrimidine nucleotides. This pathway map also shows the Entner-Doudoroff pathway where 6-P-gluconate is dehydrated and then cleaved into pyruvate and glyceraldehyde-3P.

Modules complete in this genome:
  Pentose phosphate pathway (Pentose phosphate cycle) (M00004)
  PRPP biosynthesis, ribose-5P => PRPP (M00005)
  Pentose phosphate pathway, oxidative phase, glucose-6P => ribulose-5P (M00006)
  Pentose phosphate pathway, non-oxidative phase, fructose-6P => ribose-5P (M00007)

Related pathways:
  Glycolysis / Gluconeogenesis; Pentose and glucuronate interconversions; Galactose metabolism; Purine metabolism; Pyrimidine metabolism; Histidine metabolism; Glyoxylate and dicarboxylate metabolism; Vitamin B6 metabolism
